Path2Models BMID000000141053: genome-scale metabolic model of Buchnera aphidicola subsp. Acyrthosiphon pisum (strain TLW03)
Generated automatically from KEGG and MetaCyc with the SuBliMinaL Toolbox for the Path2Models project (PMID 24180668). The file also holds 635 placeholder transport steps without genes, one for each metabolite, which are not listed.

The model has 518 reactions, 1213 metabolites and 479 genes. Metabolites by compartment: intracellular 591, extracellular 589, biomass 33.
The model assigns no subsystems; reactions are grouped by the KEGG pathway of their KEGG reaction, so a group may be only a fragment of its pathway. Arrows are two-way because the pipeline did not curate directions.

Subsystems (reactions, genes):
- Reactions with no subsystem: 98, 111
- Purine metabolism: 43, 46
- Fatty acid biosynthesis: 41, 6
- Pyrimidine metabolism: 35, 46
- Glycolysis / Gluconeogenesis: 22, 27
- Aminoacyl-tRNA biosynthesis: 22, 45
- One carbon pool by folate: 19, 14
- Phenylalanine, tyrosine and tryptophan biosynthesis: 19, 26
- Pentose phosphate pathway: 17, 24
- Cysteine and methionine metabolism: 17, 18
- Glycine, serine and threonine metabolism: 15, 21
- Valine, leucine and isoleucine biosynthesis: 15, 15
- Pyruvate metabolism: 14, 15
- Lysine biosynthesis: 14, 21
- Methane metabolism: 13, 19
- Arginine and proline metabolism: 13, 19
- Peptidoglycan biosynthesis: 13, 17
- Terpenoid backbone biosynthesis: 13, 15
- Pantothenate and CoA biosynthesis: 12, 18
- Carbon fixation in photosynthetic organisms: 11, 15
- Sulfur metabolism: 11, 16
- Biotin metabolism: 11, 9
- Amino sugar and nucleotide sugar metabolism: 10, 12
- Histidine metabolism: 10, 15
- Riboflavin metabolism: 10, 13
- Porphyrin and chlorophyll metabolism: 10, 9
- Citrate cycle (TCA cycle): 9, 7
- Glutathione metabolism: 9, 11
- Folate biosynthesis: 9, 4
- Nicotinate and nicotinamide metabolism: 9, 8
- Fructose and mannose metabolism: 8, 8
- Carbon fixation pathways in prokaryotes: 8, 13
- Valine, leucine and isoleucine degradation: 7, 8
- Alanine, aspartate and glutamate metabolism: 7, 17
- Biosynthesis of unsaturated fatty acids: 6, 5
- Inositol phosphate metabolism: 4, 3
- Selenocompound metabolism: 4, 4
- Thiamine metabolism: 4, 5
- Lipoic acid metabolism: 4, 2
- Galactose metabolism: 4, 1
- Starch and sucrose metabolism: 3, 3
- Glyoxylate and dicarboxylate metabolism: 3, 3
- Butanoate metabolism: 3, 7
- D-Glutamine and D-glutamate metabolism: 3, 6
- Nitrogen metabolism: 3, 2
- Glucosinolate biosynthesis: 3, 3
- Lysine degradation: 2, 2
- beta-Alanine metabolism: 2, 3
- Lipopolysaccharide biosynthesis: 2, 1
- Taurine and hypotaurine metabolism: 2, 3
- Vitamin B6 metabolism: 2, 2
- Glycerophospholipid metabolism: 2, 2
- Pentose and glucuronate interconversions: 1, 2
- Cyanoamino acid metabolism: 1, 2
- C5-Branched dibasic acid metabolism: 1, 4
- Benzoxazinoid biosynthesis: 1, 1
- Streptomycin biosynthesis: 1, 1
- Fatty acid elongation: 1, 1
- Zeatin biosynthesis: 1, 1
- Biosynthesis of ansamycins: 1, 1

Biomass reaction BIOMASS_REACTION: glycine + L-tyrosine zwitterion + L-aspartate(1-) + L-lysinium(1+) + L-threonine zwitterion + L-isoleucine zwitterion + L-leucine zwitterion + L-valine zwitterion + L-argininium(1+) + L-asparagine zwitterion + glutamate(1-) + L-glutamine zwitterion + L-proline + L-histidine zwitterion + L-alanine zwitterion + L-serine + L-cysteine zwitterion + L-methionine zwitterion + L-phenylalanine + L-tryptophan zwitterion + AMP + GMP(3-) + CMP + UMP(2-) + dAMP + dGMP(2-) + dCMP(2-) + dTMP + glycogen + ATP => ADP + phosphate + biomass